AGORA2 Streptococcus pneumoniae 2082170: Vitamin B12 metabolism
Organism: Streptococcus pneumoniae 2082170
11 reactions and 1 gene.

1. adenosylcobyric acid synthase (glutamine-hydrolysing) (ADCYRS), EC 6.3.5.10
   Adenosyl cobyrinate diamide + 4 ATP + 4 L-glutamine + 4 H2O => adenosyl-cobyric acid + 4 ADP + 4 L-glutamate + 4 H+ + 4 phosphate  (cytosol)
   Genes: 914146.3.1755.peg

2. Cobinamide adenyltransferase (CBIAT), EC 2.5.1.17
   ATP + Cobinamide + H+ <=> Adenosyl cobinamide + triphosphate(5-)  (cytosol)

3. Adenosyl cobinamide kinase (ADOCBIK), EC 2.7.1.156
   Adenosyl cobinamide + ATP => Adenosyl cobinamide phosphate + ADP + H+  (cytosol)

4. Adenosyl cobinamide phosphate guanyltransferase (ACBIPGT), EC 2.7.1.156
   Adenosyl cobinamide phosphate + GTP + H+ => Adenosine-GDP-cobinamide + Diphosphate  (cytosol)

5. Adenosylcobalamin 5-phosphate synthase (ADOCBLS), EC 3.1.3.73
   Adenosine-GDP-cobinamide + N1-(alpha-D-ribosyl)-5,6-dimethylbenzimidazole => Adenosylcobalamin + GMP + H+  (cytosol)

6. Oxygen Independent coproporphyrinogen-III oxidase (CPPPGO2), EC 1.3.99.22
   2 S-Adenosyl-L-methionine + Coproporphyrinogen III => 2 CO2 + 2 5-Deoxyadenosine + 2 L-methionine + Protoporphyrinogen IX  (cytosol)

7. protoporphyrinogen oxidase (anaerobic) (PPPGO3), EC 1.3.3.4
   3 Fumarate + Protoporphyrinogen IX => Protoporphyrin + 3 Succinate  (cytosol)

8. alpha-ribazole 5-phosphate phosphatase (RZ5PP), EC 3.1.3.-
   N1-(5-Phospho-alpha-D-ribosyl)-5,6-dimethylbenzimidazole + H2O => phosphate + N1-(alpha-D-ribosyl)-5,6-dimethylbenzimidazole  (cytosol)

9. uroporphyrinogen methyltransferase (UPP3MT), EC 2.1.1.107
   2 S-Adenosyl-L-methionine + Uroporphyrinogen III => 2 S-Adenosyl-L-homocysteine + dihydrosirohydrochlorin + H+  (cytosol)

10. sirohydrochlorin dehydrogenase (NAD) (SHCHD2), EC 1.3.1.76, 2.1.1.107
   dihydrosirohydrochlorin + NAD+ => H+ + NADH + sirohydrochlorin  (cytosol)

11. sirohydrochlorin ferrochelatase (SHCHF), EC 2.1.1.107, 1.3.1.76, 4.99.1.4
   Fe2+ + sirohydrochlorin => 3 H+ + Siroheme  (cytosol)